One subsystem of Saha2011- Genome-scale metabolic network of Zea mays (iRS1563) (LucianaMartins26/DielModels), a genome-scale metabolic model of Zea mays: 18 reactions and 7 genes.
The model file names no subsystems; reactions are grouped by the subsystem or pathway that their identifiers have in BiGG, VMH, KEGG or MetaCyc, so a group may be only a fragment of its pathway.

- GDP-L-fucose Day + Glycan Day ⇌ GDP Day + Glycan Day in the cytoplasm Day. galactoside 2-alpha-L-fucosyltransferase / xyloglucan alpha-(1,2)-fucosyltransferase (FUT1) (FT1), encoded by LOC100191764 [GRMZM2G053554].
- GDP-L-fucose Day + Glycan Day ⇌ GDP Day + Glycan Day in the cytoplasm Day. galactoside 2-alpha-L-fucosyltransferase / xyloglucan alpha-(1,2)-fucosyltransferase (FUT1) (FT1), encoded by LOC100282748 [GRMZM2G130440].
- GDP-L-fucose Day + Glycan Day ⇌ GDP Day + Glycan Day in the cytoplasm Day. R06031_c, encoded by LOC541913 [GRMZM2G071021].
- GDP-L-fucose Day + Glycan Day ⇌ GDP Day + Glycan Day in the cytoplasm Day. galactoside 2-alpha-L-fucosyltransferase / xyloglucan alpha-(1,2)-fucosyltransferase (FUT1) (FT1), no gene assigned.
- GDP-L-fucose Day + Glycan Day ⇌ GDP Day + Glycan Day in the cytoplasm Day. R06041_c, encoded by GRMZM2G312154.
- GDP-L-fucose Day + Glycan Day ⇌ GDP Day + Glycan Day in the cytoplasm Day. galactoside 2-alpha-L-fucosyltransferase / xyloglucan alpha-(1,2)-fucosyltransferase (FUT1) (FT1), encoded by GRMZM2G042269.
- GDP-L-fucose Day + Glycan Day ⇌ GDP Day + Glycan Day in the cytoplasm Day. R06086_c, encoded by LOC100282748 [GRMZM2G130440].
- GDP-L-fucose Day + Glycan Day ⇌ GDP Day + Glycan Day in the cytoplasm Day. galactoside 2-alpha-L-fucosyltransferase / xyloglucan alpha-(1,2)-fucosyltransferase (FUT1) (FT1), encoded by LOC100383275 [GRMZM2G057475].
- GDP-L-fucose Day + Glycan Day → GDP Day + Glycan Day in the cytoplasm Day. Galactoside alpha-1,2-L-fucosyltransferase, encoded by LOC100384036 [GRMZM2G147701].
- Glycan Night + GDP-L-fucose Night ⇌ Glycan Night + GDP Night in the cytoplasm Night. galactoside 2-alpha-L-fucosyltransferase / xyloglucan alpha-(1,2)-fucosyltransferase (FUT1) (FT1), no gene assigned.
- Glycan Night + GDP-L-fucose Night ⇌ Glycan Night + GDP Night in the cytoplasm Night. galactoside 2-alpha-L-fucosyltransferase / xyloglucan alpha-(1,2)-fucosyltransferase (FUT1) (FT1), no gene assigned.
- Glycan Night + GDP-L-fucose Night ⇌ Glycan Night + GDP Night in the cytoplasm Night. R06031_c, no gene assigned.
- Glycan Night + GDP-L-fucose Night ⇌ Glycan Night + GDP Night in the cytoplasm Night. galactoside 2-alpha-L-fucosyltransferase / xyloglucan alpha-(1,2)-fucosyltransferase (FUT1) (FT1), no gene assigned.
- Glycan Night + GDP-L-fucose Night ⇌ Glycan Night + GDP Night in the cytoplasm Night. R06041_c, no gene assigned.
- Glycan Night + GDP-L-fucose Night ⇌ Glycan Night + GDP Night in the cytoplasm Night. galactoside 2-alpha-L-fucosyltransferase / xyloglucan alpha-(1,2)-fucosyltransferase (FUT1) (FT1), no gene assigned.
- GDP-L-fucose Night + Glycan Night ⇌ Glycan Night + GDP Night in the cytoplasm Night. R06086_c, no gene assigned.
- Glycan Night + GDP-L-fucose Night ⇌ Glycan Night + GDP Night in the cytoplasm Night. galactoside 2-alpha-L-fucosyltransferase / xyloglucan alpha-(1,2)-fucosyltransferase (FUT1) (FT1), no gene assigned.
- Glycan Night + GDP-L-fucose Night → Glycan Night + GDP Night in the cytoplasm Night. Galactoside alpha-1,2-L-fucosyltransferase, no gene assigned.

Genes: LOC100191764, LOC100282748, LOC541913, GRMZM2G312154, GRMZM2G042269, LOC100383275, LOC100384036

Subsystem: Glycosphingolipid biosynthesis - lacto and neolacto series